kegg_model (ArnaudBelcour/kegg2bipartitegraph): Metabolism of xenobiotics by cytochrome P450
Organism: an organism or community that the file does not name
121 reactions and 35 genes.

1. benzpyrene,NADPH:oxygen oxidoreductase (RH-hydroxylating or -epoxidizing)
   Benzo[a]pyrene + NADPH + Oxygen + H+ => Benzo[a]pyrene-4,5-oxide + NADP+ + H2O  (cytosol)
   Genes: K07408 or K07410 or K17689 or K17719

2. 4,5-dihydro-4-hydroxy-5-S-glutathionyl-benzo[a]pyrene glutathione-lyase (epoxide-forming)
   Benzo[a]pyrene-4,5-oxide + Glutathione => 4,5-Dihydro-4-hydroxy-5-S-glutathionyl-benzo[a]pyrene  (cytosol)
   Genes: K00799 or K04097 or K13299 or K23790

3. R09408
   Aflatoxin B1 + Oxygen + NADPH + H+ => Aflatoxin B1-exo-8,9-epoxide + H2O + NADP+  (cytosol)
   Genes: K07409 or K17683 or K17685 or K17689 or K17690

4. epoxide hydrolase
   Aflatoxin B1-exo-8,9-epoxide + H2O => Aflatoxin B1 diol  (cytosol)
   Genes: K01253

5. R09411
   Aflatoxin B1 diol => Aflatoxin B1 dialdehyde  (cytosol)

6. R09412
   Aflatoxin B1 dialdehyde => 1,2,3,4-Tetrahydro-alpha,7-dihydroxy-beta-(hydroxymethyl)-9-methoxy-3,4-dioxocyclopenta[c][1]benzopyran-6-propanal  (cytosol)
   Genes: K15303

7. R09414
   1,2,3,4-Tetrahydro-alpha,7-dihydroxy-beta-(hydroxymethyl)-9-methoxy-3,4-dioxocyclopenta[c][1]benzopyran-6-propanal => 6-[2,3-Dihydroxy-1-(hydroxymethyl)propyl]-1,2-dihydro-7-hydroxy-9-methoxy-cyclopenta[c][1]benzopyran-3,4-dione  (cytosol)
   Genes: K15303

8. R09413
   Aflatoxin B1 dialdehyde => alpha-(1,2-Dihydroxyethyl)-1,2,3,4-tetrahydro-7-hydroxy-9-methoxy-3,4-dioxocyclopenta[c][1]benzopyran-6-acetaldehyde  (cytosol)
   Genes: K15303

9. R09415
   alpha-(1,2-Dihydroxyethyl)-1,2,3,4-tetrahydro-7-hydroxy-9-methoxy-3,4-dioxocyclopenta[c][1]benzopyran-6-acetaldehyde => 6-[2,3-Dihydroxy-1-(hydroxymethyl)propyl]-1,2-dihydro-7-hydroxy-9-methoxy-cyclopenta[c][1]benzopyran-3,4-dione  (cytosol)
   Genes: K15303

10. glutathione-S-transferase
   Aflatoxin B1-exo-8,9-epoxide + Glutathione => Aflatoxin B1exo-8,9-epoxide-GSH  (cytosol)
   Genes: K00799 or K04097 or K13299 or K23790

11. naphthalene,NADPH:oxygen oxidoreductase (RH-hydroxylating or -epoxidizing)
   Naphthalene + NADPH + Oxygen + H+ => (1R,2S)-Naphthalene 1,2-oxide + NADP+ + H2O  (cytosol)
   Genes: K07408 or K07409 or K07415 or K07416 or K07420 or K17683 or K17689 or K17709

12. rxn04818
   (1R,2S)-Naphthalene 1,2-oxide => 2-Naphthol  (cytosol)

13. beta-naphthol,NADPH:oxygen oxidoreductase (RH-hydroxylating or -epoxidizing)
   2-Naphthol + NADPH + Oxygen + H+ => Naphthalene-1,2-diol + NADP+ + H2O  (cytosol)

14. rxn04824
   Naphthalene-1,2-diol => 1,2-Naphthoquinone  (cytosol)

15. (1R)-hydroxy-(2R)-glutathionyl-1,2-dihydronaphthalene glutathione-lyase (epoxide-forming)
   (1R,2S)-Naphthalene 1,2-oxide + Glutathione => (1R)-Hydroxy-(2R)-glutathionyl-1,2-dihydronaphthalene  (cytosol)
   Genes: K00799 or K04097 or K13299 or K23790

16. rxn04812
   (1R)-Hydroxy-(2R)-glutathionyl-1,2-dihydronaphthalene => (1R)-Hydroxy-(2R)-N-acetyl-L-cysteinyl-1,2-dihydronaphthalene  (cytosol)

17. rxn04816
   (1R,2S)-Naphthalene 1,2-oxide => 1-Naphthol  (cytosol)

18. rxn04825
   1-Naphthol => 1,4-Dihydroxynaphthalene  (cytosol)

19. rxn04826
   1,4-Dihydroxynaphthalene => 1,4-Naphthoquinone  (cytosol)

20. (1R,2S)-naphthalene 1,2-oxide hydrolase
   (1R,2S)-Naphthalene 1,2-oxide + H2O => 1,2-Dihydronaphthalene-1,2-diol  (cytosol)
   Genes: K01253

21. 1,2-dihydronaphthalene-1,2-diol dehydrogenase
   1,2-Dihydronaphthalene-1,2-diol + NADP+ => Naphthalene-1,2-diol + NADPH + H+  (cytosol)
   Genes: K00078 or K00212

22. 1,2-dihydronaphthalene-1,2-diol,NADPH:oxygen oxidoreductase (RH-hydroxylating or -epoxidizing)
   1,2-Dihydronaphthalene-1,2-diol + NADPH + Oxygen + H+ => 1,2-Dihydroxy-3,4-epoxy-1,2,3,4-tetrahydronaphthalene + NADP+ + H2O  (cytosol)

23. 1,1-dichloroethylene,NADPH:oxygen oxidoreductase (RH-hydroxylating or -epoxidizing)
   1,1-Dichloroethylene + NADPH + Oxygen + H+ => 1,1-Dichloroethylene epoxide + NADP+ + H2O  (cytosol)
   Genes: K07415

24. 1,1-dichloroethylene-epoxide:glutathione S-(chloroepoxyethyl)transferase [2-(S-glutathionyl)acetyl-chloride-forming]
   1,1-Dichloroethylene epoxide + Glutathione => 2-(S-Glutathionyl)acetyl chloride + Hydrochloric acid  (cytosol)
   Genes: K00799 or K04097 or K13299 or K23790

25. rxn07183
   2-(S-Glutathionyl)acetyl chloride + H2O => 2-S-Glutathionyl acetate  (cytosol)

26. 2-(S-glutathionyl)acetyl-chloride:glutathione 2-(S-glutathionyl)acetyltransferase
   2-(S-Glutathionyl)acetyl chloride + Glutathione => 2-(S-Glutathionyl)acetyl glutathione + Hydrochloric acid  (cytosol)
   Genes: K00799 or K04097 or K13299 or K23790

27. rxn04927
   2-(S-Glutathionyl)acetyl glutathione + H2O => 2-S-Glutathionyl acetate + Glutathione  (cytosol)

28. trichloroethene:glutathione S-(1,2-dichlorovinyl)transferase
   Trichloroethene + Glutathione => S-(1,2-Dichlorovinyl)glutathione + Hydrochloric acid  (cytosol)
   Genes: K00799 or K04097 or K13299 or K23790

29. 1-nitro-5-glutathionyl-6-hydroxy-5,6-dihydronaphthalene glutathione-lyase (epoxide-forming)
   1-Nitronaphthalene-5,6-oxide + Glutathione => 1-Nitro-5-glutathionyl-6-hydroxy-5,6-dihydronaphthalene  (cytosol)
   Genes: K00799 or K04097 or K13299 or K23790

30. 1-nitro-7-glutathionyl-8-hydroxy-7,8-dihydronaphthalene glutathione-lyase (epoxide-forming)
   1-Nitronaphthalene-7,8-oxide + Glutathione => 1-Nitro-7-glutathionyl-8-hydroxy-7,8-dihydronaphthalene  (cytosol)
   Genes: K00799 or K04097 or K13299 or K23790

31. S-(2,2-dichloro-1-hydroxy)ethyl-glutathione 2,2-dichloroacetaldehyde-lyase (glutathione-forming)
   2,2-Dichloroacetaldehyde + Glutathione => S-(2,2-Dichloro-1-hydroxy)ethyl glutathione  (cytosol)
   Genes: K00799 or K04097 or K13299 or K23790

32. 1-nitro-7-hydroxy-8-glutathionyl-7,8-dihydronaphthalene glutathione-lyase (epoxide-forming)
   1-Nitronaphthalene-7,8-oxide + Glutathione => 1-Nitro-7-hydroxy-8-glutathionyl-7,8-dihydronaphthalene  (cytosol)
   Genes: K00799 or K04097 or K13299 or K23790

33. 1,2-dibromoethane:glutathione ethylenetransferase (episulfonium-forming)
   1,2-Dibromoethane + Glutathione + H+ => Glutathione episulfonium ion + 2 Hydrobromic acid  (cytosol)
   Genes: K00799 or K04097 or K13299 or K23790

34. rxn04922
   Glutathione episulfonium ion => S-[2-(N7-Guanyl)ethyl]-N-acetyl-L-cysteine  (cytosol)

35. rxn04920
   Glutathione episulfonium ion + H2O => S-(2-Hydroxyethyl)glutathione  (cytosol)

36. rxn04921
   S-(2-Hydroxyethyl)glutathione => S-(2-Hydroxyethyl)-N-acetyl-L-cysteine  (cytosol)

37. 2-bromoacetaldehyde:glutathione S-(formylmethyl)transferase
   2-Bromoacetaldehyde + Glutathione => S-(Formylmethyl)glutathione + Hydrobromic acid  (cytosol)
   Genes: K00799 or K04097 or K13299 or K23790

38. rxn04918
   S-(Formylmethyl)glutathione => Thiodiacetic acid sulfoxide  (cytosol)

39. rxn04917
   S-(Formylmethyl)glutathione => Thiodiacetic acid  (cytosol)

40. rxn04923
   S-(Formylmethyl)glutathione => S-(2-Hydroxyethyl)glutathione  (cytosol)

41. 1-nitro-5-hydroxy-6-glutathionyl-5,6-dihydronaphthalene glutathione-lyase (epoxide-forming)
   1-Nitronaphthalene-5,6-oxide + Glutathione => 1-Nitro-5-hydroxy-6-glutathionyl-5,6-dihydronaphthalene  (cytosol)
   Genes: K00799 or K04097 or K13299 or K23790

42. 3,4-dihydro-3-hydroxy-4-S-glutathionyl bromobenzene glutathione-lyase (epoxide-forming)
   Bromobenzene-3,4-oxide + Glutathione => 3,4-Dihydro-3-hydroxy-4-S-glutathionyl bromobenzene  (cytosol)
   Genes: K00799 or K04097 or K13299 or K23790

43. (1S)-hydroxy-(2S)-glutathionyl-1,2-dihydronaphthalene glutathione-lyase (epoxide-forming)
   (1S,2R)-Naphthalene 1,2-oxide + Glutathione => (1S)-Hydroxy-(2S)-glutathionyl-1,2-dihydronaphthalene  (cytosol)
   Genes: K00799 or K04097 or K13299 or K23790

44. rxn04815
   (1S)-Hydroxy-(2S)-glutathionyl-1,2-dihydronaphthalene => (1S)-Hydroxy-(2S)-N-acetyl-L-cysteinyl-1,2-dihydronaphthalene  (cytosol)

45. chloroacetyl-chloride:glutathione S-chloroacetyltransferase
   Chloroacetyl chloride + Glutathione => S-(2-Chloroacetyl)glutathione + Hydrochloric acid  (cytosol)
   Genes: K00799 or K04097 or K13299 or K23790

46. 7,8-dihydro-7-hydroxy-8-S-glutathionyl-benzo[a]pyrene hydrolase
   Benzo[a]pyrene-7,8-dihydrodiol + Glutathione => 7,8-Dihydro-7-hydroxy-8-S-glutathionyl-benzo[a]pyrene + H2O  (cytosol)
   Genes: K00799 or K04097 or K13299 or K23790

47. 2,3-dihydro-2-S-glutathionyl-3-hydroxy bromobenzene glutathione-lyase (epoxide-forming)
   Bromobenzene-2,3-oxide + Glutathione => 2,3-Dihydro-2-S-glutathionyl-3-hydroxy bromobenzene  (cytosol)
   Genes: K00799 or K04097 or K13299 or K23790

48. (1R)-glutathionyl-(2R)-hydroxy-1,2-dihydronaphthalene glutathione-lyase (epoxide-forming)
   (1S,2R)-Naphthalene 1,2-oxide + Glutathione => (1R)-Glutathionyl-(2R)-hydroxy-1,2-dihydronaphthalene  (cytosol)
   Genes: K00799 or K04097 or K13299 or K23790

49. rxn04814
   (1R)-Glutathionyl-(2R)-hydroxy-1,2-dihydronaphthalene => (1R,2R)-3-[(1,2-Dihydro-2-hydroxy-1-naphthalenyl)thio]-2-oxopropanoic acid  (cytosol)

50. rxn04813
   (1R)-Glutathionyl-(2R)-hydroxy-1,2-dihydronaphthalene => (1R)-N-Acetyl-L-cysteinyl-(2R)-hydroxy-1,2-dihydronaphthalene  (cytosol)

51. trichloroethene,NADPH:oxygen oxidoreductase (RH-hydroxylating or -epoxidizing)
   Trichloroethene + NADPH + Oxygen + H+ => TCE epoxide + NADP+ + H2O  (cytosol)
   Genes: K07408 or K07409 or K07415

52. rxn04905
   TCE epoxide => Dichloroacetyl chloride  (cytosol)

53. rxn04906
   Dichloroacetyl chloride => Dichloroacetate  (cytosol)

54. bromobenzene,NADPH:oxygen oxidoreductase (RH-hydroxylating or -epoxidizing)
   Bromobenzene + NADPH + Oxygen + H+ => Bromobenzene-3,4-oxide + NADP+ + H2O  (cytosol)
   Genes: K07415

55. bromobenzene-3,4-oxide hydrolase
   Bromobenzene-3,4-oxide + H2O => Bromobenzene-3,4-dihydrodiol  (cytosol)
   Genes: K01253

56. rxn04881
   Bromobenzene-3,4-dihydrodiol => 4-Bromocatechol  (cytosol)

57. rxn04880
   4-Bromocatechol => 4-Bromo-3,5-cyclohexadiene-1,2-dione  (cytosol)

58. rxn04876
   Bromobenzene-3,4-oxide => 4-Bromophenol  (cytosol)

59. 4-bromophenol,NADPH:oxygen oxidoreductase (RH-hydroxylating or -epoxidizing)
   4-Bromophenol + NADPH + Oxygen + H+ => 4-Bromophenol-2,3-epoxide + NADP+ + H2O  (cytosol)
   Genes: K07415

60. rxn04879
   4-Bromophenol-2,3-epoxide => 4-Bromocatechol  (cytosol)

61. R09416
   7,12-Dimethylbenz[a]anthracene + Oxygen + NADPH + H+ => 1a,11b-Dihydro-4,9-dimethylbenz[a]anthra[3,4-b]oxirene + H2O + NADP+  (cytosol)
   Genes: K07410

62. microsomal epoxide hydrolase
   1a,11b-Dihydro-4,9-dimethylbenz[a]anthra[3,4-b]oxirene + H2O => trans-3,4-Dihydro-3,4-dihydroxy-7,12-dimethylbenz[a]anthracene  (cytosol)
   Genes: K01253

63. R09418
   trans-3,4-Dihydro-3,4-dihydroxy-7,12-dimethylbenz[a]anthracene + Oxygen + NADPH + H+ => (1aalpha,2beta,3alpha,11calpha)-1a,2,3,11c-Tetrahydro-6,11-dimethylbenzo[6,7]phenanthro[3,4-b]oxirene-2,3-diol + H2O + NADP+  (cytosol)
   Genes: K07408 or K07410

64. carbonyl reductase
   4-(N-Nitrosomethylamino)-1-(3-pyridyl)-1-butanone + NADPH + H+ => 4-(Methylnitrosamino)-1-(3-pyridyl)-1-butanol + NADP+  (cytosol)
   Genes: K00079 or K00081 or K00084 or K00212 or K15680

65. R09425
   4-(Methylnitrosamino)-1-(3-pyridyl)-1-butanol + Oxygen + NADPH + H+ => alpha-[3-[(Hydroxymethyl)nitrosoamino]propyl]-3-pyridinemethanol + H2O + NADP+  (cytosol)
   Genes: K17683 or K17685

66. R09432
   alpha-[3-[(Hydroxymethyl)nitrosoamino]propyl]-3-pyridinemethanol => alpha-[3-(Nitrosoamino)propyl]-3-pyridinemethanol + Formaldehyde  (cytosol)

67. R09436
   alpha-[3-(Nitrosoamino)propyl]-3-pyridinemethanol + H2O => 1-(3-Pyridinyl)-1,4-butanediol + Nitrogen + H2O  (cytosol)

68. R09440
   1-(3-Pyridinyl)-1,4-butanediol => gamma-Hydroxy-3-pyridinebutanoate  (cytosol)

69. R09427
   4-(Methylnitrosamino)-1-(3-pyridyl)-1-butanol + UDP-glucuronate => NNAL-N-glucuronide + UDP  (cytosol)
   Genes: K00699

70. R09424
   4-(Methylnitrosamino)-1-(3-pyridyl)-1-butanol + Oxygen + NADPH + H+ => 1-(Methylnitrosoamino)-4-(3-pyridinyl)-1,4-butanediol + H2O + NADP+  (cytosol)
   Genes: K17683 or K17685

71. R09434
   1-(Methylnitrosoamino)-4-(3-pyridinyl)-1,4-butanediol => 5-(3-Pyridyl)-2-hydroxytetrahydrofuran + N-Nitrosomethanamine  (cytosol)

72. R09439
   5-(3-Pyridyl)-2-hydroxytetrahydrofuran => gamma-Hydroxy-3-pyridinebutanoate  (cytosol)

73. R09430
   4-(Methylnitrosamino)-1-(3-pyridyl)-1-butanol => 4-(Methylnitrosamino)-1-(3-pyridyl-N-oxide)-1-butanol  (cytosol)

74. R09426
   4-(Methylnitrosamino)-1-(3-pyridyl)-1-butanol + UDP-glucuronate => 4-(Methylnitrosamino)-1-(3-pyridyl)-1-butanol glucuronide + UDP  (cytosol)
   Genes: K00699

75. naphthalene,NADPH:oxygen oxidoreductase (RH-hydroxylating or -epoxidizing)
   Naphthalene + NADPH + Oxygen + H+ => (1S,2R)-Naphthalene 1,2-oxide + NADP+ + H2O  (cytosol)
   Genes: K07408 or K07409 or K07412 or K07415 or K07416 or K07420 or K17683 or K17689

76. (1S,2R)-naphthalene 1,2-oxide hydrolase
   (1S,2R)-Naphthalene 1,2-oxide + H2O => 1,2-Dihydronaphthalene-1,2-diol  (cytosol)
   Genes: K01253

77. rxn04819
   (1S,2R)-Naphthalene 1,2-oxide => 2-Naphthol  (cytosol)

78. rxn04817
   (1S,2R)-Naphthalene 1,2-oxide => 1-Naphthol  (cytosol)

79. rxn04835
   1-Nitronaphthalene => 1-Nitrosonaphthalene  (cytosol)

80. rxn04836
   1-Nitrosonaphthalene => N-Hydroxy-1-aminonaphthalene  (cytosol)

81. rxn04837
   N-Hydroxy-1-aminonaphthalene => 1-Naphthylamine  (cytosol)

82. R09421
   4-(N-Nitrosomethylamino)-1-(3-pyridyl)-1-butanone + Oxygen + NADPH + H+ => 4-[(Hydroxymethyl)nitrosoamino]-1-(3-pyridinyl)-1-butanone + H2O + NADP+  (cytosol)
   Genes: K07415 or K17683 or K17685 or K17712

83. R09431
   4-[(Hydroxymethyl)nitrosoamino]-1-(3-pyridinyl)-1-butanone => 4-(Nitrosoamino)-1-(3-pyridinyl)-1-butanone + Formaldehyde  (cytosol)

84. R09435
   4-(Nitrosoamino)-1-(3-pyridinyl)-1-butanone + H2O => 4-Hydroxy-1-(3-pyridinyl)-1-butanone + Nitrogen + H2O  (cytosol)

85. R09438
   4-Hydroxy-1-(3-pyridinyl)-1-butanone => 3-Succinoylpyridine  (cytosol)

86. R09404
   Aflatoxin B1 + Oxygen + NADPH + H+ => Aflatoxin Q1 + H2O + NADP+  (cytosol)
   Genes: K17689 or K17690

87. 1,1-dichloroethylene,NADPH:oxygen oxidoreductase (RH-hydroxylating or -epoxidizing)
   1,1-Dichloroethylene + NADPH + Oxygen + H+ => Chloroacetyl chloride + NADP+ + H2O  (cytosol)
   Genes: K07415

88. rxn07182
   Chloroacetyl chloride + H2O => Chloroacetic acid  (cytosol)

89. trichloroethene,NADPH:oxygen oxidoreductase (RH-hydroxylating or -epoxidizing)
   Trichloroethene + NADPH + Oxygen + H+ => Chloral + NADP+ + H2O  (cytosol)
   Genes: K07408 or K07409 or K07415

90. rxn04904
   Chloral + H2O => Chloral hydrate  (cytosol)

91. chloral:NAD(P)+ oxidoreductase
   Chloral hydrate + NAD+ => Trichloroacetate + NADH + H+  (cytosol)
   Genes: K00129

92. rxn04926
   Trichloroacetate => Dichloroacetate  (cytosol)

93. trichloroethanol:NAD+ oxidoreductase
   Chloral hydrate + NADH + H+ => Trichloroethanol + NAD+ + H2O  (cytosol)
   Genes: K00121 or K13951 or K13952 or K13953 or K13980

94. trichloroethanol,NADPH:oxygen oxidoreductase (RH-hydroxylating or -epoxidizing)
   Trichloroethanol + 2 NADPH + 2 Oxygen + 2 H+ => Trichloroacetate + 2 NADP+ + 3 H2O  (cytosol)
   Genes: K07415

95. UDP-glucuronate beta-D-glucuronosyltransferase
   Trichloroethanol + UDP-glucuronate => Trichloroethanol glucuronide + UDP  (cytosol)
   Genes: K00699

96. 1-nitronaphthalene,NADPH:oxygen oxidoreductase (RH-hydroxylating or -epoxidizing)
   1-Nitronaphthalene + NADPH + Oxygen + H+ => 1-Nitronaphthalene-7,8-oxide + NADP+ + H2O  (cytosol)
   Genes: K07408 or K07409 or K07415

97. R09407
   Aflatoxin B1 + Oxygen + NADPH + H+ => Aflatoxin B1-endo-8,9-epoxide + H2O + NADP+  (cytosol)
   Genes: K07409

98. 1-nitronaphthalene,NADPH:oxygen oxidoreductase (RH-hydroxylating or -epoxidizing)
   1-Nitronaphthalene + NADPH + Oxygen + H+ => 1-Nitronaphthalene-5,6-oxide + NADP+ + H2O  (cytosol)
   Genes: K07408 or K07409 or K07415

99. 1-nitronaphthalene-5,6-oxide hydrolase
   1-Nitronaphthalene-5,6-oxide + H2O => 1-Nitro-5,6-dihydroxy-dihydronaphthalene  (cytosol)
   Genes: K01253

100. R09429
   4-(N-Nitrosomethylamino)-1-(3-pyridyl)-1-butanone => 4-(Methylnitrosamino)-1-(1-oxido-3-pyridinyl)-1-butanone  (cytosol)

101. R09423
   4-(N-Nitrosomethylamino)-1-(3-pyridyl)-1-butanone + Oxygen + NADPH + H+ => 4-Hydroxy-4-(methylnitrosoamino)-1-(3-pyridinyl)-1-butanone + H2O + NADP+  (cytosol)
   Genes: K07408 or K17683 or K17685 or K17689

102. R09433
   4-Hydroxy-4-(methylnitrosoamino)-1-(3-pyridinyl)-1-butanone => 4-Oxo-1-(3-pyridyl)-1-butanone + N-Nitrosomethanamine  (cytosol)

103. 4-oxo-4-(pyridin-3-yl)butanal:NADP+ oxidoreductase
   4-Oxo-1-(3-pyridyl)-1-butanone + NADP+ + H2O => 3-Succinoylpyridine + NADPH + H+  (cytosol)
   Genes: K19700

104. R09441
   7,12-Dimethylbenz[a]anthracene + Oxygen + NADPH + H+ => 7-Hydroxymethyl-12-methylbenz[a]anthracene + H2O + NADP+  (cytosol)
   Genes: K17709

105. 3'-phosphoadenylyl-sulfate:7-hydroxymethyl-12-methylbenz[a]anthracene sulfotransferase
   7-Hydroxymethyl-12-methylbenz[a]anthracene + 3'-Phosphoadenylyl sulfate => 7-Hydroxymethyl-12-methylbenz[a]anthracene sulfate + Adenosine 3',5'-bisphosphate  (cytosol)
   Genes: K11822

106. R09405
   Aflatoxin B1 + Oxygen + NADPH + H+ => Aflatoxin M1 + H2O + NADP+  (cytosol)
   Genes: K07409

107. R09406
   Aflatoxin M1 + Oxygen + NADPH + H+ => Aflatoxin-M1-8,9-epoxide + H2O + NADP+  (cytosol)
   Genes: K17685

108. 1,2-dibromoethane,NADPH:oxygen oxidoreductase (RH-hydroxylating or -epoxidizing)
   1,2-Dibromoethane + NADPH + Oxygen + H+ => 2-Bromoacetaldehyde + NADP+ + H2O + Hydrobromic acid  (cytosol)
   Genes: K07415

109. benzpyrene,NADPH:oxygen oxidoreductase (RH-hydroxylating or -epoxidizing)
   Benzo[a]pyrene + NADPH + Oxygen + H+ => Benzo[a]pyrene-7,8-oxide + NADP+ + H2O  (cytosol)
   Genes: K07408 or K07410 or K17689 or K17719

110. benzo[a]pyrene-7,8-oxide hydrolase
   Benzo[a]pyrene-7,8-oxide + H2O => Benzo[a]pyrene-7,8-dihydrodiol  (cytosol)
   Genes: K01253

111. benzo[a]pyrene-7,8-diol,NADPH:oxygen oxidoreductase (RH-hydroxylating or -epoxidizing)
   Benzo[a]pyrene-7,8-dihydrodiol + NADPH + Oxygen + H+ => Benzo[a]pyrene-7,8-dihydrodiol-9,10-oxide + NADP+ + H2O  (cytosol)
   Genes: K07408 or K07410 or K17689 or K17719

112. bromobenzene,NADPH:oxygen oxidoreductase (RH-hydroxylating or -epoxidizing)
   Bromobenzene + NADPH + Oxygen + H+ => Bromobenzene-2,3-oxide + NADP+ + H2O  (cytosol)
   Genes: K07415

113. bromobenzene-2,3-oxide hydrolase
   Bromobenzene-2,3-oxide + H2O => Bromobenzene-2,3-dihydrodiol  (cytosol)
   Genes: K01253

114. rxn04877
   Bromobenzene-2,3-oxide => 2-Bromophenol  (cytosol)

115. benzpyrene,NADPH:oxygen oxidoreductase (RH-hydroxylating or -epoxidizing)
   Benzo[a]pyrene + NADPH + Oxygen + H+ => Benzo[a]pyrene-9,10-oxide + NADP+ + H2O  (cytosol)
   Genes: K07408 or K07410 or K17689 or K17719

116. rxn04889
   Benzo[a]pyrene-9,10-oxide => 9-Hydroxybenzo[a]pyrene  (cytosol)

117. 9-hydroxybenzo[a]pyrene,NADPH:oxygen oxidoreductase (RH-hydroxylating or -epoxidizing)
   9-Hydroxybenzo[a]pyrene + NADPH + Oxygen + H+ => 9-Hydroxybenzo[a]pyrene-4,5-oxide + NADP+ + H2O  (cytosol)
   Genes: K07408 or K07410 or K17689 or K17719

118. R09442
   7,12-Dimethylbenz[a]anthracene + Oxygen + NADPH + H+ => 7,12-Dimethylbenz[a]anthracene 5,6-oxide + H2O + NADP+  (cytosol)
   Genes: K07408 or K07410

119. microsomal epoxide hydrolase
   7,12-Dimethylbenz[a]anthracene 5,6-oxide + H2O => trans-5,6-Dihydro-5,6-dihydroxy-7,12-dimethylbenz[a]anthracene  (cytosol)
   Genes: K01253

120. 1,1-dichloroethylene,NADPH:oxygen oxidoreductase (RH-hydroxylating or -epoxidizing)
   1,1-Dichloroethylene + NADPH + Oxygen + H+ => 2,2-Dichloroacetaldehyde + NADP+ + H2O  (cytosol)
   Genes: K07415

121. rxn04898
   2,2-Dichloroacetaldehyde + H2O => 2,2-Dichloro-1,1-ethanediol  (cytosol)

Genes: K00799, K04097, K13299, K23790, K07408, K07410, K17689, K17719, K07409, K17683, K17685, K17690, K07415, K07416, K07420, K17709, K00699, K15303, K11822, K01253, K00079, K00081, K00084, K00212, K15680, K00078, K07412, K17712, K00129, K19700, K00121, K13951, K13952, K13953, K13980